One subsystem of iJO1366 (lolmomarchal/BMI_206_project), a genome-scale metabolic model of Escherichia coli str. K-12 substr. MG1655: 195 reactions and 178 genes.

1. arabinose-5-phosphate isomerase, EC 5.3.1.13
   D-ribulose 5-phosphate(2-) <-> aldehydo-D-arabinose 5-phosphate(2-)  (cytoplasm)
   Genes: kdsD or gutQ

2. alpha-amylase
   1,4-alpha-D-glucan -> Maltohexaose  (cytoplasm)
   Genes: amyA

3. Amylomaltase (maltohexaose), EC 2.4.1.25
   maltose + Maltohexaose -> D-glucopyranose + Maltoheptaose  (cytoplasm)
   Genes: malQ

4. Maltodextrin glucosidase (maltoheptaose)
   H2O + Maltoheptaose -> D-glucopyranose + Maltohexaose  (cytoplasm)
   Genes: malZ

5. Maltodextrin glucosidase (maltohexaose)
   H2O + Maltohexaose -> D-glucopyranose + Maltopentaose  (cytoplasm)
   Genes: malZ

6. Amylomaltase (maltopentaose), EC 2.4.1.25
   maltose + Maltopentaose -> D-glucopyranose + Maltohexaose  (cytoplasm)
   Genes: malQ

7. Maltodextrin phosphorylase (maltohexaose)
   Maltohexaose + phosphate <-> D-glucopyranose 1-phosphate(2-) + Maltopentaose  (cytoplasm)
   Genes: malP

8. Maltodextrin glucosidase (maltopentaose)
   H2O + Maltopentaose -> D-glucopyranose + Maltotetraose  (cytoplasm)
   Genes: malZ

9. Amylomaltase (maltotetraose), EC 2.4.1.25
   maltose + Maltotetraose -> D-glucopyranose + Maltopentaose  (cytoplasm)
   Genes: malQ

10. Maltodextrin phosphorylase (maltopentaose)
   Maltopentaose + phosphate <-> D-glucopyranose 1-phosphate(2-) + Maltotetraose  (cytoplasm)
   Genes: malP

11. Maltodextrin glucosidase (maltotetraose)
   H2O + Maltotetraose -> D-glucopyranose + Maltotriose  (cytoplasm)
   Genes: malZ

12. Amylomaltase (maltotriose), EC 2.4.1.25
   maltose + Maltotriose -> D-glucopyranose + Maltotetraose  (cytoplasm)
   Genes: malQ

13. D-glucose O-acetyltransferase, EC 2.3.1.79
   acetyl-CoA(4-) + D-glucopyranose <-> 6-O-acetyl-beta-D-glucose + coenzyme A(4-)  (cytoplasm)
   Genes: maa

14. 3-oxoadipyl-CoA thiolase, EC 2.3.1.16, 2.3.1.174
   coenzyme A(4-) + 3-oxoadipyl-CoA(5-) -> acetyl-CoA(4-) + succinyl-CoA(5-)  (cytoplasm)
   Genes: paaJ

15. acetyl-CoA:acetoacetyl-CoA transferase, EC 2.8.3.8, 2.8.3.9
   acetoacetate + acetyl-CoA(4-) -> acetoacetyl-CoA(4-) + acetate  (cytoplasm)
   Genes: atoD and atoA

16. Acetyl-CoA:butyrate-CoA transferase, EC 2.8.3.8
   acetyl-CoA(4-) + butyrate -> acetate + butyryl-CoA(4-)  (cytoplasm)
   Genes: atoD and atoA

17. Acetyl-CoA:hexanoate-CoA transferase, EC 2.8.3.8
   acetyl-CoA(4-) + hexanoate -> acetate + hexanoyl-CoA(4-)  (cytoplasm)
   Genes: atoD and atoA

18. maltose O-acetyltransferase, EC 2.3.1.79
   acetyl-CoA(4-) + maltose <-> 1-O-acetylmaltose + coenzyme A(4-)  (cytoplasm)
   Genes: maa

19. acetate-CoA ligase (ADP-forming), EC 6.2.1.13
   ATP(4-) + coenzyme A(4-) + propionate -> ADP(3-) + phosphate + propionyl-CoA(4-)  (cytoplasm)
   Genes: acs

20. galactokinase, EC 2.7.1.6
   ATP(4-) + alpha-D-galactose <-> ADP(3-) + alpha-D-galactose 1-phosphate(2-) + hydron  (cytoplasm)
   Genes: wcaK or galK

21. Propionate kinase, EC 2.7.2.1
   ADP(3-) + propanoyl phosphate(2-) <-> ATP(4-) + propionate  (cytoplasm)
   Genes: tdcD

22. 3-keto-L-gulonate kinase, EC 2.7.1.53
   3-dehydro-L-gulonate + ATP(4-) -> 3-dehydro-L-gulonate 6-phosphate + ADP(3-) + hydron  (cytoplasm)
   Genes: lyxK

23. 3-keto-L-gulonate 6-phosphate decarboxylase, EC 4.1.1.85
   3-dehydro-L-gulonate 6-phosphate + hydron -> CO2 + L-xylulose 5-phosphate(2-)  (cytoplasm)
   Genes: ulaD or sgbH

24. L-xylulose 5-phosphate 3-epimerase, EC 5.-.-.-, 5.1.3.22
   L-xylulose 5-phosphate(2-) -> L-ribulose 5-phosphate(2-)  (cytoplasm)
   Genes: ulaE

25. L-ribulose-phosphate 4-epimerase, EC 5.1.3.4
   L-ribulose 5-phosphate(2-) <-> D-xylulose 5-phosphate(2-)  (cytoplasm)
   Genes: ulaF or sgbE or araD

26. 2-Dehydro-L-gulonate reductase to gluconate (NADH)
   2-dehydro-L-idonate + hydron + NADH(2-) -> D-gluconate + NAD(1-)  (cytoplasm)
   Genes: ghrB

27. 5-dehydro-D-gluconate reductase, EC 1.1.1.69
   5-dehydro-D-gluconate + hydron + NADPH(4-) <-> D-gluconate + NADP(3-)  (cytoplasm)
   Genes: idnO

28. gluconokinase, EC 2.7.1.12
   ATP(4-) + D-gluconate -> 6-phosphonatooxy-D-gluconate + ADP(3-) + hydron  (cytoplasm)
   Genes: idnK or gntK

29. 2-Dehydro-L-gulonate reductase to gluconate (NADPH), EC 1.1.1.215
   2-dehydro-L-idonate + hydron + NADPH(4-) -> D-gluconate + NADP(3-)  (cytoplasm)
   Genes: ghrB

30. aldehyde dehydrogenase (acetaldehyde, NADP), EC 1.2.1.4
   acetaldehyde + H2O + NADP(3-) -> acetate + 2 hydron + NADPH(4-)  (cytoplasm)
   Genes: aldB

31. 2-dehydro-L-gulonate reductase (NADH)
   2-dehydro-L-idonate + hydron + NADH(2-) -> L-idonate + NAD(1-)  (cytoplasm)
   Genes: ghrB

32. L-idonate 5-dehydrogenase, EC 1.1.1.264, 1.1.1.366
   5-dehydro-D-gluconate + hydron + NADH(2-) <-> L-idonate + NAD(1-)  (cytoplasm)
   Genes: idnD

33. alcohol dehydrogenase (glycerol), EC 1.1.1.1
   D-glyceraldehyde + hydron + NADH(2-) <-> glycerol + NAD(1-)  (cytoplasm)
   Genes: frmA

34. Glycerol dehydrogenase, EC 1.1.1.6
   glycerol + NAD(1-) -> dihydroxyacetone + hydron + NADH(2-)  (cytoplasm)
   Genes: gldA

35. Dihydroxyacetone phosphotransferase, EC 2.7.1.121
   dihydroxyacetone + phosphonatoenolpyruvate -> glycerone phosphate(2-) + pyruvate  (cytoplasm)
   Genes: dhaK and dhaL and dhaM and ptsH and ptsI

36. L-fuculose 1-phosphate aldolase, EC 4.1.2.17
   L-fuculose 1-phosphate(2-) <-> glycerone phosphate(2-) + (S)-lactaldehyde  (cytoplasm)
   Genes: ygbL or fucA

37. glycerol-3-phosphate dehydrogenase (NADP), EC 1.1.1.94
   sn-glycerol 3-phosphate(2-) + NADP(3-) <-> glycerone phosphate(2-) + hydron + NADPH(4-)  (cytoplasm)
   Genes: gpsA

38. Rhamnulose-1-phosphate aldolase, EC 4.1.2.19
   L-rhamnulose 1-phosphate(2-) <-> glycerone phosphate(2-) + (S)-lactaldehyde  (cytoplasm)
   Genes: rhaD

39. Tagatose-bisphosphate aldolase, EC 4.1.2.40
   D-tagatofuranose 1,6-bisphosphate(4-) <-> glycerone phosphate(2-) + glyceraldehyde 3-phosphate(2-)  (cytoplasm)
   Genes: (kbaZ and kbaY) or (gatZ and gatY)

40. 2-dehydro-3-deoxy-6-phosphogalactonate aldolase, EC 4.1.2.21
   6-phosphonato-2-dehydro-3-deoxy-D-galactate(3-) <-> glyceraldehyde 3-phosphate(2-) + pyruvate  (cytoplasm)
   Genes: dgoA

41. methylisocitrate lyase, EC 4.1.3.30
   (2S,3R)-3-hydroxybutane-1,2,3-tricarboxylate <-> pyruvate + succinate(2-)  (cytoplasm)
   Genes: prpB

42. Propanoyl-CoA: succinate CoA-transferase, EC 2.8.3.1
   propionyl-CoA(4-) + succinate(2-) -> propionate + succinyl-CoA(5-)  (cytoplasm)
   Genes: scpC

43. Methylmalonyl-CoA mutase, EC 5.4.99.2
   succinyl-CoA(5-) -> (S)-methylmalonyl-CoA(5-)  (cytoplasm)
   Genes: scpA

44. Methylmalonyl-CoA decarboxylase, EC 4.1.1.41
   hydron + (S)-methylmalonyl-CoA(5-) -> CO2 + propionyl-CoA(4-)  (cytoplasm)
   Genes: scpB

45. 2-methylcitrate synthase, EC 4.1.3.31
   H2O + oxaloacetate(2-) + propionyl-CoA(4-) -> 2-methylcitrate(3-) + coenzyme A(4-) + hydron  (cytoplasm)
   Genes: prpC

46. 2-methylcitrate dehydratase, EC 4.2.1.79
   2-methylcitrate(3-) -> (Z)-but-2-ene-1,2,3-tricarboxylate + H2O  (cytoplasm)
   Genes: prpD

47. 2-methylisocitrate dehydratase, EC 4.2.1.99
   (Z)-but-2-ene-1,2,3-tricarboxylate + H2O <-> (2S,3R)-3-hydroxybutane-1,2,3-tricarboxylate  (cytoplasm)
   Genes: acnB

48. 2-Oxobutanoate formate lyase, EC 2.3.1, 2.3.1.54
   2-oxobutanoate + coenzyme A(4-) -> formate + propionyl-CoA(4-)  (cytoplasm)
   Genes: (pflA and pflB and grcA) or (pflA and pflB) or (pflA and tdcE)

49. Formyl-CoA Transferase, EC 2.8.3.16
   formyl-CoA(4-) + oxalate(2-) <-> formate + oxalyl-CoA(5-)  (cytoplasm)
   Genes: frc

50. Oxalyl-CoA decarboxylase, EC 4.1.1.8
   hydron + oxalyl-CoA(5-) -> CO2 + formyl-CoA(4-)  (cytoplasm)
   Genes: oxc

51. Phosphate acetyltransferase, EC 2.3.1.222, 2.3.1.8
   phosphate + propionyl-CoA(4-) -> coenzyme A(4-) + propanoyl phosphate(2-)  (cytoplasm)
   Genes: pta

52. 3-oxo-5,6-dehydrosuberyl-CoA thiolase, EC 2.3.1.223
   3-oxo-5,6-dehydrosuberyl-CoA(5-) + coenzyme A(4-) -> 2,3-didehydroadipoyl-CoA(5-) + acetyl-CoA(4-)  (cytoplasm)
   Genes: paaG and paaJ

53. 2,3-dehydroadipyl-CoA hydratase, EC 4.2.1.17
   2,3-didehydroadipoyl-CoA(5-) + H2O <-> (3S)-hydroxyadipyl-CoA(5-)  (cytoplasm)
   Genes: paaF

54. 3-hydroxyadipyl-CoA dehydrogenase (NAD+), EC 1.1.1.157, 1.1.1.35
   (3S)-hydroxyadipyl-CoA(5-) + NAD(1-) <-> hydron + NADH(2-) + 3-oxoadipyl-CoA(5-)  (cytoplasm)
   Genes: paaH

55. 2-dehydro-L-gulonate reductase (NADPH)
   2-dehydro-L-idonate + hydron + NADPH(4-) -> L-idonate + NADP(3-)  (cytoplasm)
   Genes: ghrB

56. aldehyde dehydrogenase (propanal, NADP)
   H2O + NADP(3-) + propanal -> 2 hydron + NADPH(4-) + propionate  (cytoplasm)
   Genes: aldB

57. 3-hydroxycinnamate hydroxylase, EC 1.14.13.127
   trans-3-coumarate + hydron + NADH(2-) + dioxygen -> trans-caffeate + H2O + NAD(1-)  (cytoplasm)
   Genes: mhpA

58. 2,3-dihydroxycinnamate 1,2-dioxygenase, EC 1.13.11.16
   trans-caffeate + dioxygen -> hydron + 2-hydroxy-6-oxonona-2,4,7-trienedioate  (cytoplasm)
   Genes: mhpB

59. 3-(3-hydroxy-phenyl)propionate hydroxylase, EC 1.14.13.127
   3-(3-hydroxyphenyl)propanoate + hydron + NADH(2-) + dioxygen -> 3-(2,3-dihydroxyphenyl)propanoate + H2O + NAD(1-)  (cytoplasm)
   Genes: mhpA

60. 2,3-dihydroxypheylpropionate 1,2-dioxygenase, EC 1.13.11.16
   3-(2,3-dihydroxyphenyl)propanoate + dioxygen -> hydron + 2-hydroxy-6-oxonona-2,4-dienedioate  (cytoplasm)
   Genes: mhpB

61. aldehyde dehydrogenase (phenylacetaldehyde, NAD), EC 1.2.1.39
   H2O + NAD(1-) + phenylacetaldehyde <-> 2 hydron + NADH(2-) + phenylacetate  (cytoplasm)
   Genes: feaB

62. allantoate amidohydrolase, EC 3.5.3.9
   allantoate + 2 hydron + 2 H2O -> CO2 + 2 ammonium + (-)-ureidoglycolate  (cytoplasm)
   Genes: allC

63. ureidoglycolate dehydrogenase, EC 1.1.1.154
   NAD(1-) + (-)-ureidoglycolate -> hydron + NADH(2-) + oxalurate  (cytoplasm)
   Genes: allD

64. Cinnamate dioxygenase, EC 1.14.12.19
   trans-cinnamate + hydron + NADH(2-) + dioxygen -> (E)-3-[(5S,6R)-5,6-dihydroxycyclohexa-1,3-dienyl]acrylate + NAD(1-)  (cytoplasm)
   Genes: hcaE and hcaF and hcaC and hcaD

65. 2,3-dihydroxycinnamate dehydrogenase, EC 1.3.1.87
   (E)-3-[(5S,6R)-5,6-dihydroxycyclohexa-1,3-dienyl]acrylate + NAD(1-) -> trans-caffeate + hydron + NADH(2-)  (cytoplasm)
   Genes: hcaB

66. dihydropteridine reductase
   6,7-Dihydropteridine + 3 hydron + NADPH(4-) -> NADP(3-) + 5,6,7,8-tetrahydropteridine  (cytoplasm)
   Genes: nfsB Closed in the default model.

67. gamma-glutamyl-gamma aminobutyric acid dehydrogenase, EC 1.2.1.-
   gamma-glutamyl-gamma-aminobutyraldehyde + H2O + NADP(3-) <-> 4-(L-gamma-glutamylamino)butanoate + 2 hydron + NADPH(4-)  (cytoplasm)
   Genes: puuC

68. gamma-glutamyl-gamma-aminobutyric acid hydrolase, EC 3.5.1.94
   4-(L-gamma-glutamylamino)butanoate + H2O -> gamma-aminobutyric acid + L-glutamate(1-)  (cytoplasm)
   Genes: puuD

69. gamma glutamyl putrescine synthase, EC 6.3.1.11
   ATP(4-) + L-glutamate(1-) + 1,4-butanediammonium -> ADP(3-) + gamma-L-glutamylputrescinium(1+) + hydron + phosphate  (cytoplasm)
   Genes: puuA

70. gamma glutamyl putrescine oxidase
   gamma-L-glutamylputrescinium(1+) + H2O + dioxygen -> gamma-glutamyl-gamma-aminobutyraldehyde + hydrogen peroxide + ammonium  (cytoplasm)
   Genes: puuB

71. dihydropteridine reductase (NADH)
   6,7-Dihydropteridine + 3 hydron + NADH(2-) -> NAD(1-) + 5,6,7,8-tetrahydropteridine  (cytoplasm)
   Genes: nfsB Closed in the default model.

72. aldehyde dehydrogenase (acetaldehyde, NAD), EC 1.2.1.3
   acetaldehyde + H2O + NAD(1-) -> acetate + 2 hydron + NADH(2-)  (cytoplasm)
   Genes: puuC

73. 2,5-diketo-D-gluconate reductase
   2,5-didehydro-D-gluconate + hydron + NADPH(4-) -> 2-dehydro-L-idonate + NADP(3-)  (cytoplasm)
   Genes: dkgB or dkgA

74. oxepin-CoA hydrolase/ 3-oxo-5,6-dehydrosuberyl-CoA semialdehyde dehydrogenase (NADP+)
   2-oxepin-2(3H)-ylideneacetyl-CoA(4-) + 2 H2O + NADP(3-) -> 3-oxo-5,6-dehydrosuberyl-CoA(5-) + 2 hydron + NADPH(4-)  (cytoplasm)
   Genes: paaZ

75. 2,5-diketo-D-gluconate reductase (NADH)
   2,5-didehydro-D-gluconate + hydron + NADH(2-) -> 5-dehydro-D-gluconate + NAD(1-)  (cytoplasm)
   Genes: ghrB

76. L-indonate 5-dehydrogenase (NADP), EC 1.1.1.264
   5-dehydro-D-gluconate + hydron + NADPH(4-) -> L-idonate + NADP(3-)  (cytoplasm)
   Genes: idnD

77. aldehyde dehydrogenase (butanal, NAD)
   butanal + H2O + NAD(1-) -> butyrate + 2 hydron + NADH(2-)  (cytoplasm)

78. 2,5-diketo-D-gluconate reductase (NADPH), EC 1.1.1, 1.1.1.215
   2,5-didehydro-D-gluconate + hydron + NADPH(4-) -> 5-dehydro-D-gluconate + NADP(3-)  (cytoplasm)
   Genes: ghrB

79. 2,3 dioxo-L-gulonate reductase, EC 1.1.1.130
   2,3-diketogulonate + hydron + NADH(2-) -> 3-dehydro-L-gulonate + NAD(1-)  (cytoplasm)
   Genes: yiaK

80. 2,3-dihydroxyphenylpropionate dehydrogenase, EC 1.3.1.87
   3-(cis-5,6-dihydroxycyclohexa-1,3-dienyl)propanoate + NAD(1-) -> 3-(2,3-dihydroxyphenyl)propanoate + hydron + NADH(2-)  (cytoplasm)
   Genes: hcaB

81. Galactitol-1-phosphate dehydrogenase, EC 1.1.1.251, 1.1.1.
   galactitol 1-phosphate(2-) + NAD(1-) <-> hydron + NADH(2-) + D-tagatopyranose 1-phosphate(2-)  (cytoplasm)
   Genes: gatD

82. Hydroxypyruvate reductase (NADH), EC 1.1.1.26, 1.1.1.29, 1.1.1.81
   hydron + 3-hydroxypyruvate + NADH(2-) -> D-glycerate + NAD(1-)  (cytoplasm)
   Genes: ghrA or ghrB

83. tartronate semialdehyde reductase, EC 1.1.1.60
   2-hydroxy-3-oxopropanoate + hydron + NADH(2-) <-> D-glycerate + NAD(1-)  (cytoplasm)
   Genes: glxR or garR

84. L-galactonate oxidoreductase, EC 1.1.1.
   L-galactonate + NAD(1-) -> hydron + NADH(2-) + D-tagaturonate  (cytoplasm)
   Genes: lgoD

85. Hydroxypyruvate reductase (NADPH), EC 1.1.1, 1.1.1.79, 1.1.1.81
   hydron + 3-hydroxypyruvate + NADPH(4-) -> D-glycerate + NADP(3-)  (cytoplasm)
   Genes: ghrA or ghrB

86. lacaldehyde reductase (S-propane-1,2-diol forming), EC 1.1.1.77
   hydron + (S)-lactaldehyde + NADH(2-) <-> (S)-propane-1,2-diol + NAD(1-)  (cytoplasm)
   Genes: fucO

87. lactaldehyde dehydrogenase, EC 1.2.1.21
   H2O + (S)-lactaldehyde + NAD(1-) -> 2 hydron + (S)-lactate + NADH(2-)  (cytoplasm)
   Genes: aldA

88. mannitol-1-phosphate 5-dehydrogenase, EC 1.1.1.17
   D-mannitol 1-phosphate(2-) + NAD(1-) <-> beta-D-fructofuranose 6-phosphate(2-) + hydron + NADH(2-)  (cytoplasm)
   Genes: mtlD

89. Allulose 6-phosphate epimerase, EC 5.1.3, 5.1.3.-
   D-psicose 6-phosphate(2-) <-> beta-D-fructofuranose 6-phosphate(2-)  (cytoplasm)
   Genes: alsE

90. D-fructose 6-phosphate phosphatase
   beta-D-fructofuranose 6-phosphate(2-) + H2O -> beta-D-fructofuranose + phosphate  (cytoplasm)
   Genes: ybiV

91. hexokinase (D-fructose:ATP), EC 2.7.1.1
   ATP(4-) + beta-D-fructofuranose -> ADP(3-) + beta-D-fructofuranose 6-phosphate(2-) + hydron  (cytoplasm)
   Genes: mak

92. mannose-6-phosphate isomerase, EC 5.3.1.8
   alpha-D-mannose 6-phosphate(2-) <-> beta-D-fructofuranose 6-phosphate(2-)  (cytoplasm)
   Genes: manA

93. sorbitol-6-phosphate dehydrogenase, EC 1.1.1.140
   NAD(1-) + D-glucitol 6-phosphate(2-) <-> beta-D-fructofuranose 6-phosphate(2-) + hydron + NADH(2-)  (cytoplasm)
   Genes: srlD

94. Mannonate oxidoreductase, EC 1.1.1.57
   D-mannonate + NAD(1-) <-> D-fructofuranuronate + hydron + NADH(2-)  (cytoplasm)
   Genes: uxuB

95. glucuronate isomerase (D-glucuronate), EC 5.3.1.12
   D-glucopyranuronate <-> D-fructofuranuronate  (cytoplasm)
   Genes: uxaC

96. ring 1,2-phenylacetyl-CoA epoxidase (NADPH)
   hydron + NADPH(4-) + dioxygen + phenylacetyl-CoA(4-) -> H2O + NADP(3-) + 2-(1,2-epoxy-1,2-dihydrophenyl)acetyl-CoA(4-)  (cytoplasm)
   Genes: paaA and paaB and paaC and paaD and paaE

97. ring 1,2-epoxyphenylacetyl-CoA isomerase (oxepin-CoA forming)
   2-(1,2-epoxy-1,2-dihydrophenyl)acetyl-CoA(4-) <-> 2-oxepin-2(3H)-ylideneacetyl-CoA(4-)  (cytoplasm)
   Genes: paaG

98. Phenylpropanoate Dioxygenase, EC 1.14.12.19
   hydron + NADH(2-) + dioxygen + 3-phenylpropionate -> 3-(cis-5,6-dihydroxycyclohexa-1,3-dienyl)propanoate + NAD(1-)  (cytoplasm)
   Genes: hcaE and hcaF and hcaC and hcaD

99. malate decarboxylating oxidoreductase (decarboxylating), EC 1.1.1.83
   (R)-malate(2-) + NAD(1-) -> CO2 + NADH(2-) + pyruvate  (cytoplasm)
   Genes: dmlA

100. tagaturonate reductase, EC 1.1.1.58
   D-altronate + NAD(1-) <-> hydron + NADH(2-) + D-tagaturonate  (cytoplasm)
   Genes: uxaB

101. glucuronate isomerase (D-galacturonate), EC 5.3.1.12
   aldehydo-D-galacturonate <-> D-tagaturonate  (cytoplasm)
   Genes: uxaC

102. xylose isomerase, EC 5.3.1.5
   D-glucopyranose <-> beta-D-fructofuranose  (cytoplasm)
   Genes: xylA

103. Phosphofructokinase, EC 2.7.1.11
   ATP(4-) + D-tagatopyranose 1-phosphate(2-) -> ADP(3-) + hydron + D-tagatofuranose 1,6-bisphosphate(4-)  (cytoplasm)
   Genes: pfkA

104. phenylacetate-CoA ligase, EC 6.2.1.30
   ATP(4-) + coenzyme A(4-) + phenylacetate -> adenosine 5'-monophosphate(2-) + phenylacetyl-CoA(4-) + diphosphate(3-)  (cytoplasm)
   Genes: paaK

105. 2-hydroxy-6-ketonona-2,4-dienedioic acid hydrolase, EC 3.7.1.14
   H2O + 2-hydroxy-6-oxonona-2,4-dienedioate -> hydron + 2-oxopent-4-enoate + succinate(2-)  (cytoplasm)
   Genes: mhpC

106. 2-oxopent-4-enoate hydratase, EC 4.2.1.80
   H2O + 2-oxopent-4-enoate -> (S)-4-hydroxy-2-oxopentanoate  (cytoplasm)
   Genes: mhpD

107. 4-hydroxy-2-oxopentanoate aldolase, EC 4.1.2, 4.1.2.n4, 4.1.3.39
   (S)-4-hydroxy-2-oxopentanoate -> acetaldehyde + pyruvate  (cytoplasm)
   Genes: mhpE

108. 2-hydroxy-6-ketononotrienedioate hydrolase, EC 3.7.1.14
   H2O + 2-hydroxy-6-oxonona-2,4,7-trienedioate -> fumarate(2-) + hydron + 2-oxopent-4-enoate  (cytoplasm)
   Genes: mhpC

109. glycerol kinase, EC 2.7.1.30
   ATP(4-) + glycerol -> ADP(3-) + sn-glycerol 3-phosphate(2-) + hydron  (cytoplasm)
   Genes: glpK

110. glycerol-3-phosphatase, EC 3.1.3.2, 3.1.3.21
   sn-glycerol 3-phosphate(2-) + H2O -> glycerol + phosphate  (cytoplasm)
   Genes: ybiV

111. Allose kinase, EC 2.7.1.55
   aldehydo-D-allose + ATP(4-) -> ADP(3-) + D-allose 6-phosphate(2-) + hydron  (cytoplasm)
   Genes: alsK

112. Allose 6-phosphate isomerase, EC 5.3.1.6
   D-allose 6-phosphate(2-) <-> D-psicose 6-phosphate(2-)  (cytoplasm)
   Genes: rpiB

113. N-acetyl-D-mannosamine kinase, EC 2.7.1.60
   N-acetyl-D-mannosamine + ATP(4-) -> N-acetyl-D-mannopyranosamine 6-phosphate(2-) + ADP(3-) + hydron  (cytoplasm)
   Genes: nanK

114. N-acetylmannosamine 6-phosphate epimerase, EC 5.1.3.9
   N-acetyl-D-mannopyranosamine 6-phosphate(2-) <-> N-acetyl-D-glucosamine 6-phosphate(2-)  (cytoplasm)
   Genes: nanE

115. N-acetylglucosamine-6-phosphate deacetylase, EC 3.5.1.25
   N-acetyl-D-glucosamine 6-phosphate(2-) + H2O -> acetate + alpha-D-glucosamine 6-phosphate(1-)  (cytoplasm)
   Genes: nagA

116. glucosamine-6-phosphate deaminase, EC 3.5.99.6
   alpha-D-glucosamine 6-phosphate(1-) + H2O -> beta-D-fructofuranose 6-phosphate(2-) + ammonium  (cytoplasm)
   Genes: nagB

117. 2-dehydro-3-deoxygalactonokinase, EC 2.7.1.58
   2-dehydro-3-deoxy-D-galactonate + ATP(4-) -> 6-phosphonato-2-dehydro-3-deoxy-D-galactate(3-) + ADP(3-) + hydron  (cytoplasm)
   Genes: dgoK

118. 2-dehydro-3-deoxygluconokinase, EC 2.7.1.45
   2-dehydro-3-deoxy-D-gluconate + ATP(4-) -> 2-dehydro-3-deoxy-6-phosphonato-D-gluconate(3-) + ADP(3-) + hydron  (cytoplasm)
   Genes: kdgK

119. L-fuculokinase, EC 2.7.1.51
   ATP(4-) + L-fuculose -> ADP(3-) + L-fuculose 1-phosphate(2-) + hydron  (cytoplasm)
   Genes: fucK

120. fructose-1-phosphate kinase, EC 2.7.1.56
   ATP(4-) + beta-D-fructofuranose 1-phosphate(2-) -> ADP(3-) + beta-D-fructofuranose 1,6-bisphosphate(4-) + hydron  (cytoplasm)
   Genes: fruK

121. Fructoselysine Kinase
   ATP(4-) + fructosyllysine(1+) -> ADP(3-) + fructoselysine 6-phosphate(1-) + hydron  (cytoplasm)
   Genes: frlD

122. Fructoselysine phosphate deglycase
   fructoselysine 6-phosphate(1-) + H2O <-> D-glucopyranose 6-phosphate(2-) + L-lysinium(1+)  (cytoplasm)
   Genes: frlB

123. phosphoglucomutase, EC 5.4.2.2
   D-glucopyranose 1-phosphate(2-) <-> D-glucopyranose 6-phosphate(2-)  (cytoplasm)
   Genes: yqaB or pgm

124. alpha,alpha-trehalose-phosphate synthase (UDP-forming), EC 2.4.1.15
   D-glucopyranose 6-phosphate(2-) + UDP-alpha-D-glucose(2-) -> hydron + alpha,alpha-trehalose 6-phosphate(2-) + UDP(3-)  (cytoplasm)
   Genes: otsA

125. trehalose-6-phosphate hydrolase, EC 3.2.1.93
   H2O + alpha,alpha-trehalose 6-phosphate(2-) -> D-glucopyranose 6-phosphate(2-) + D-glucopyranose  (cytoplasm)
   Genes: treC

126. trehalose-phosphatase, EC 3.1.3.12
   H2O + alpha,alpha-trehalose 6-phosphate(2-) -> phosphate + alpha,alpha-trehalose  (cytoplasm)
   Genes: otsB

127. alpha,alpha-trehalase, EC 3.2.1.28
   H2O + alpha,alpha-trehalose -> 2 D-glucopyranose  (cytoplasm)
   Genes: treF

128. hexokinase (D-mannose:ATP), EC 2.7.1.7
   ATP(4-) + D-mannopyranose -> ADP(3-) + hydron + alpha-D-mannose 6-phosphate(2-)  (cytoplasm)

129. mannose 6-phosphate phosphatase
   H2O + alpha-D-mannose 6-phosphate(2-) -> D-mannopyranose + phosphate  (cytoplasm)
   Genes: ybiV

130. phosphomannomutase, EC 5.4.2.8
   alpha-D-mannose 1-phosphate(2-) <-> alpha-D-mannose 6-phosphate(2-)  (cytoplasm)
   Genes: cpsG

131. ribose-1,5-bisphosphokinase, EC 2.7.4.23
   ATP(4-) + alpha-D-ribose 1,5-bisphosphate(4-) -> ADP(3-) + 5-O-phosphonato-alpha-D-ribofuranosyl diphosphate(5-)  (cytoplasm)
   Genes: phnN

132. ribose 1-phosphokinase
   ATP(4-) + alpha-D-ribose 1-phosphate(2-) -> ADP(3-) + hydron + alpha-D-ribose 1,5-bisphosphate(4-)  (cytoplasm)

133. ribokinase, EC 2.7.1.15
   ATP(4-) + D-ribofuranose -> ADP(3-) + hydron + D-ribofuranose 5-phosphate(2-)  (cytoplasm)
   Genes: rbsK

134. phosphopentomutase, EC 5.4.2.7
   alpha-D-ribose 1-phosphate(2-) <-> D-ribofuranose 5-phosphate(2-)  (cytoplasm)
   Genes: yhfW or deoB

135. ribose 5-phosphate phosphatase
   H2O + D-ribofuranose 5-phosphate(2-) -> phosphate + D-ribofuranose  (cytoplasm)
   Genes: ybiV

136. L-ribulokinase (L-ribulose), EC 2.7.1.16
   ATP(4-) + L-ribulose -> ADP(3-) + hydron + L-ribulose 5-phosphate(2-)  (cytoplasm)
   Genes: araB

137. rhamnulokinase, EC 2.7.1.5
   ATP(4-) + L-rhamnulose -> ADP(3-) + hydron + L-rhamnulose 1-phosphate(2-)  (cytoplasm)
   Genes: rhaB

138. xylulokinase, EC 2.7.1.17
   ATP(4-) + D-xylulose -> ADP(3-) + hydron + D-xylulose 5-phosphate(2-)  (cytoplasm)
   Genes: araB or xylB

139. L-xylulokinase, EC 2.7.1.53
   ATP(4-) + L-xylulose -> ADP(3-) + hydron + L-xylulose 5-phosphate(2-)  (cytoplasm)
   Genes: araB or lyxK

140. UDPglucose--hexose-1-phosphate uridylyltransferase, EC 2.7.7.12
   alpha-D-galactose 1-phosphate(2-) + UDP-alpha-D-glucose(2-) <-> D-glucopyranose 1-phosphate(2-) + UDP-alpha-D-galactose(2-)  (cytoplasm)
   Genes: galT

141. Maltodextrin phosphorylase (maltoheptaose)
   Maltoheptaose + phosphate <-> D-glucopyranose 1-phosphate(2-) + Maltohexaose  (cytoplasm)
   Genes: malP

142. UDPglucose 4-epimerase, EC 5.1.3.2
   UDP-alpha-D-glucose(2-) <-> UDP-alpha-D-galactose(2-)  (cytoplasm)
   Genes: galE

143. Maltodextrin glucosidase (maltotriose)
   H2O + Maltotriose -> D-glucopyranose + maltose  (cytoplasm)
   Genes: malZ

144. alpha-amylase (periplasm)
   1,4-alpha-D-glucan -> Maltohexaose  (periplasm)
   Genes: malS

145. Arbutin 6-phosphate glucohydrolase, EC 3.2.1.86
   arbutin 6-phosphate(2-) + H2O -> D-glucopyranose 6-phosphate(2-) + hydroquinone  (cytoplasm)
   Genes: bglA

146. N-acetylmuramate 6-phosphate hydrolase, EC 4.2.1.126
   N-acetyl-beta-muramate 6-phosphate + H2O -> N-acetyl-D-glucosamine 6-phosphate(2-) + (R)-lactate  (cytoplasm)
   Genes: murQ

147. N-Acetylneuraminate lyase, EC 4.1.3.3
   N-acetyl-beta-neuraminate -> N-acetyl-D-mannosamine + pyruvate  (cytoplasm)
   Genes: nanA

148. adenosine hydrolase, EC 3.2.2.8
   adenosine + H2O -> adenine + D-ribofuranose  (cytoplasm)
   Genes: rihC

149. altronate hydrolase, EC 4.2.1.7
   D-altronate -> 2-dehydro-3-deoxy-D-gluconate + H2O  (cytoplasm)
   Genes: uxaA

150. L-arabinose isomerase, EC 5.3.1.4
   aldehydo-L-arabinose <-> L-ribulose  (cytoplasm)
   Genes: araA

151. L-ascorbate 6-phosphate lactonase
   L-ascorbate-6-phosphate + H2O -> 3-dehydro-L-gulonate 6-phosphate + hydron  (cytoplasm)
   Genes: ulaG

152. Cytidine hydrolase, EC 3.2.2.8
   cytidine + H2O -> cytosine + D-ribofuranose  (cytoplasm)
   Genes: rihB or rihA or rihC

153. 2,3-diaminopropionate amonnia lyase, EC 4.3.1.15
   2,3-diaminopropionate + H2O -> 2 ammonium + pyruvate  (cytoplasm)
   Genes: ygeX

154. diacetylchitobiose-6-phosphate hydrolase
   diacetylchitobiose-6'-phosphate(2-) + H2O -> N-acetyl-D-glucosamine + N-acetyl-D-glucosamine 6-phosphate(2-)  (cytoplasm)
   Genes: chbF

155. D(-)-tartrate dehydratase, EC 4.2.1.81
   D-tartrate(2-) -> H2O + oxaloacetate(2-)  (cytoplasm)
   Genes: fumB

156. L-fucose isomerase, EC 5.3.1.25
   alpha-L-fucose <-> L-fuculose  (cytoplasm)
   Genes: fucI

157. beta-fructofuranosidase, EC 3.2.1.26
   H2O + sucrose 6(F)-phosphate(2-) -> beta-D-fructofuranose + D-glucopyranose 6-phosphate(2-)  (cytoplasm)

158. fructoselysine 3-epimerase
   psicosyllysine(1+) <-> fructosyllysine(1+)  (cytoplasm)
   Genes: frlC

159. glycerol-2-phosphate phosphatase, EC 3.1.3.19
   glycerol 2-phosphate(2-) + H2O -> glycerol + phosphate  (cytoplasm)
   Genes: suhB

160. glycerol 2-phosphate phosphatase (periplasmic), EC 3.1.3.19
   glycerol 2-phosphate(2-) + H2O -> glycerol + phosphate  (periplasm)
   Genes: aphA

161. galactarate dehydratase, EC 4.2.1.42
   galactarate(2-) -> 5-dehydro-4-deoxy-D-glucarate(2-) + H2O  (cytoplasm)
   Genes: garD

162. 5-dehydro-4-deoxyglucarate aldolase, EC 4.1.2.20
   5-dehydro-4-deoxy-D-glucarate(2-) -> 2-hydroxy-3-oxopropanoate + pyruvate  (cytoplasm)
   Genes: garL

163. hydroxypyruvate isomerase, EC 5.3.1.22
   3-hydroxypyruvate <-> 2-hydroxy-3-oxopropanoate  (cytoplasm)
   Genes: hyi

164. galactonate dehydratase, EC 4.2.1.6
   D-galactonate -> 2-dehydro-3-deoxy-D-galactonate + H2O  (cytoplasm)
   Genes: dgoD

165. aldose-1-epimerase, EC 5.1.3.3
   beta-D-galactose -> alpha-D-galactose  (periplasm)
   Genes: galM

166. a-galactosidase (melibiose), EC 3.2.1.22
   H2O + melibiose -> alpha-D-galactose + D-glucopyranose  (cytoplasm)
   Genes: melA

167. glucarate dehydratase, EC 4.2.1.40
   D-glucarate(2-) -> 5-dehydro-4-deoxy-D-glucarate(2-) + H2O  (cytoplasm)
   Genes: gudX or gudD

168. b-galactosidase, EC 3.2.1.23
   H2O + lactose -> alpha-D-galactose + D-glucopyranose  (cytoplasm)
   Genes: lacZ

169. b-galactosidase, EC 3.2.1.108
   H2O + lactose -> alpha-D-galactose + D-glucopyranose  (periplasm)
   Genes: bglX

170. Lyxose isomerase, EC 5.3.1.-
   L-lyxopyranose -> L-xylulose  (cytoplasm)
   Genes: rhaA

171. 2-O-alpha-mannosyl-6-phosphate-D-glycerate hydrolase, EC 3.2.1.170
   H2O + 2-O-(6-phospho-alpha-D-mannosyl)-D-glycerate -> D-glycerate + alpha-D-mannose 6-phosphate(2-)  (cytoplasm)
   Genes: mngB

172. D-mannonate hydrolyase, EC 4.2.1.8
   D-mannonate -> 2-dehydro-3-deoxy-D-gluconate + H2O  (cytoplasm)
   Genes: uxuA

173. Phosphoglycolate phosphatase, EC 3.1.3.18
   2-phosphonatoglycolate(3-) + H2O -> glycolate + phosphate  (cytoplasm)
   Genes: gph

174. Glycolate oxidase
   glycolate + ubiquinone-8 -> glyoxylate + ubiquinol-8  (cytoplasm)
   Genes: glcD and glcF and glcE

175. Glycolate oxidase
   glycolate + menaquinone-8 -> glyoxylate + menaquinol-8  (cytoplasm)
   Genes: glcD and glcF and glcE

176. Glycolate oxidase
   2-demethylmenaquinone-8 + glycolate -> 2-demethylmenaquinol-8 + glyoxylate  (cytoplasm)
   Genes: glcD and glcF and glcE

177. Phytase (periplasm)
   6 H2O + myo-inositol hexakisphosphate(12-) -> myo-inositol + 6 phosphate  (periplasm)
   Genes: appA

178. phosphopentomutase 2 (deoxyribose), EC 5.4.2.7
   2-deoxy-alpha-D-ribose 1-phosphate(2-) <-> 2-deoxy-D-ribofuranose 5-phosphate(2-)  (cytoplasm)
   Genes: deoB

179. deoxyribose-phosphate aldolase, EC 4.1.2.4
   2-deoxy-D-ribofuranose 5-phosphate(2-) -> acetaldehyde + glyceraldehyde 3-phosphate(2-)  (cytoplasm)
   Genes: deoC

180. ribose 5-phosphate phosphatase
   H2O + D-ribofuranose 5-phosphate(2-) -> phosphate + D-ribofuranose  (periplasm)
   Genes: aphA

181. L-rhamnose isomerase, EC 5.3.1.14
   L-rhamnopyranose <-> L-rhamnulose  (cytoplasm)
   Genes: rhaA

182. L(+)-tartrate dehydratase, EC 4.2.1.32
   L-tartrate(2-) -> H2O + oxaloacetate(2-)  (cytoplasm)
   Genes: ttdA and ttdB

183. Taurine dioxygenase, EC 1.14.11.17
   2-oxoglutarate(2-) + dioxygen + taurine -> ammonioacetaldehyde + CO2 + hydron + sulfite + succinate(2-)  (cytoplasm)
   Genes: tauD

184. alpha,alpha-trehalase (periplasm), EC 3.2.1.28
   H2O + alpha,alpha-trehalose -> 2 D-glucopyranose  (periplasm)
   Genes: treA

185. UDP-N-acetyl-D-galactosamine pyrophosphohydrolase (periplasm), EC 3.6.1.45
   H2O + UDP-N-acetyl-alpha-D-galactosamine(2-) -> N-acetyl-alpha-D-galactosamine 1-phosphate(2-) + 2 hydron + uridine 5'-monophosphate(2-)  (periplasm)
   Genes: ushA

186. N-acetyl-D-galactosamine 1-phosphatase (periplasm), EC 3.1.3.10
   N-acetyl-alpha-D-galactosamine 1-phosphate(2-) + H2O -> N-acetyl-alpha-D-galactosamine + phosphate  (periplasm)

187. UDP-N-acetyl-D-glucosamine pyrophosphohydrolase (periplasm), EC 3.6.1.45
   H2O + UDP-N-acetyl-alpha-D-glucosamine(2-) -> N-acetyl-alpha-D-glucosamine 1-phosphate(2-) + 2 hydron + uridine 5'-monophosphate(2-)  (periplasm)
   Genes: ushA

188. N-acetyl-D-glucosamine 1-phosphatase (periplasm), EC 3.1.3.10
   N-acetyl-alpha-D-glucosamine 1-phosphate(2-) + H2O -> N-acetyl-D-glucosamine + phosphate  (periplasm)

189. UDPgalactose pyrophosphohydrolase, EC 3.6.1.45
   H2O + UDP-alpha-D-galactose(2-) -> alpha-D-galactose 1-phosphate(2-) + 2 hydron + uridine 5'-monophosphate(2-)  (periplasm)
   Genes: ushA

190. D-galactose 1-phosphatase, EC 3.1.3.10
   alpha-D-galactose 1-phosphate(2-) + H2O -> alpha-D-galactose + phosphate  (periplasm)
   Genes: agp

191. UDPglucose pyrophosphohydrolase, EC 3.6.1.45
   H2O + UDP-alpha-D-glucose(2-) -> D-glucopyranose 1-phosphate(2-) + 2 hydron + uridine 5'-monophosphate(2-)  (periplasm)
   Genes: ushA

192. UDP-D-glucuronate pyrophosphohydrolase (periplasm), EC 3.6.1.45
   H2O + UDP-alpha-D-glucuronate(3-) -> 1-phosphonato-alpha-D-glucuronate(3-) + 2 hydron + uridine 5'-monophosphate(2-)  (periplasm)
   Genes: ushA

193. Glucuronate 1-phosphate phosphatase (periplasm)
   1-phosphonato-alpha-D-glucuronate(3-) + H2O -> D-glucopyranuronate + phosphate  (periplasm)

194. Uridine hydrolase, EC 3.2.2.8
   H2O + uridine -> D-ribofuranose + uracil  (cytoplasm)
   Genes: rihB or rihA or rihC

195. xylose isomerase, EC 5.3.1.5
   D-xylopyranose <-> D-xylulose  (cytoplasm)
   Genes: xylA

Genes: ghrB, mhpA, lyxK, paaJ, idnO, kdsD, gutQ, amyA, malS, bglA, atoD, atoA, acs, murQ, nanA, rihC, nagA, frmA, feaB, puuC, aldB, alsK, rpiB, allC, alsE, uxaA, malQ, nanE, nanK, araA, ulaG, hcaE, hcaF, hcaC, hcaD, rihB, rihA, ygeX, chbF, dgoK, kdgK, dgoA, paaF, dhaK, dhaL, dhaM, ptsH, ptsI, hcaB, mhpB, nfsB, dkgB, dkgA, yiaK, deoC, fumB, ybiV, fucI, fucK, ygbL, fucA, frc, fruK, frlB, frlC, frlD, suhB, aphA, gpsA, nagB, agp, garD, lgoD, dgoD, wcaK, galK, galM, melA, puuD, puuB, puuA, maa, garL, gudX, gudD, gatD, gldA, glcD, glcF, glcE, glpK, idnK, gntK, uxaC, paaH, mak, mhpC, mhpE, hyi, ghrA, idnD, ulaD, sgbH, lacZ, bglX, aldA, fucO, rhaA, mtlD, dmlA, manA, uxuB, mngB, prpD, prpB, prpC, acnB, malZ, malP, scpB, scpA, uxuA, pflA, pflB, grcA, tdcE, mhpD, oxc, paaZ, paaG, paaA, paaB, paaC, paaD, paaE, paaK, pfkA, gph, yqaB, pgm, appA, cpsG, tdcD, scpC, yhfW, deoB, pta, phnN, rbsK, araB, ulaF, sgbE, araD, rhaB, rhaD, srlD, uxaB, ttdA, ttdB, tauD, kbaZ, kbaY, gatZ, gatY, treC, otsB, otsA, treF, treA, glxR, garR, ushA, galE, galT, allD, ulaE, xylA, xylB

Subsystem: Alternate Carbon Metabolism